One subsystem of Path2Models BMID000000141227, a genome-scale metabolic model of Coxiella burnetii (strain CbuG_Q212): 2 reactions and 4 genes.
The model assigns no subsystems; reactions are grouped by the KEGG pathway of their KEGG reaction, so a group may be only a fragment of its pathway. Arrows are two-way because the pipeline did not curate directions.

1. Acetyl-CoA:acetyl-CoA C-acetyltransferase, EC 2.3.1.16, 2.3.1.9
   CoA + acetoacetyl-CoA(4-) ⇌ 2 acetyl-CoA(4-)  (intracellular)
   Genes: CbuG_1031 or CbuG_1424

2. (S)-3-hydroxy-3-methylglutaryl-CoA acetoacetate-lyase (acetyl-CoA-forming), EC 4.1.3.4
   acetoacetate + acetyl-CoA(4-) ⇌ (3S)-3-hydroxy-3-methylglutaryl-CoA(5-)  (intracellular)
   Genes: CbuG_1475 or MetaCyc_GC8S_1473_MONOMER

Subsystem: Synthesis and degradation of ketone bodies